One subsystem of EMBL GEMs Pseudoglutamicibacter albus DNF00011, a genome-scale metabolic model of Pseudoglutamicibacter albus DNF00011: 3 reactions and 3 genes.
The model file names no subsystems; reactions are grouped by the subsystem or pathway that their identifiers have in BiGG, VMH, KEGG or MetaCyc, so a group may be only a fragment of its pathway.

1. 2C-methyl-D-erythritol 2,4 cyclodiphosphate dehydratase
   2-C-methyl-D-erythritol 2,4-cyclodiphosphate + H+ + Ferredoxin (reduced form 4:2) -> 1-hydroxy-2-methyl-2-(E)-butenyl 4-diphosphate + H2O + Ferredoxin (oxidized form 4:2)  (cytosol)
   Genes: WP_035756919.1

2. Phosphopantothenate-cysteine ligase, EC 6.3.2.5
   D-4'-Phosphopantothenate + CTP + L-Cysteine -> N-((R)-4-Phosphopantothenoyl)-L-cysteine + CDP + H+ + Phosphate  (cytosol)
   Genes: WP_035755190.1

3. Protoporphyrinogen oxidase (anaerobic, FAD)
   3 FAD + Protoporphyrinogen IX -> 3 FADH2 + Protoporphyrin  (cytosol)
   Genes: WP_035755618.1

Subsystem: Vitamins and Cofactor Biosynthesis